A KEGG organism pathway
Organism: Mycoplasmopsis californica HAZ160_1 (Prokaryotes > Bacteria > Mycoplasmatota > Mycoplasmopsis)
Derived from the reference map by orthology, which does not show that the pathway is active here.
Only part of this genome's gene assignments is listed here.

[Reactions]
- 2-Oxoglutarate => Succinyl-CoA. 2-Oxoglutarate + CoA + NAD+ <=> Succinyl-CoA + CO2 + NADH + H+ (R08549, EC 1.2.1.105). Catalysed by dihydrolipoyl dehydrogenase: lpd (MCAL160_0691), lpd (MCAL160_1028).
- 2-Oxoadipate => Glutaryl-CoA. 2-Oxoadipate + CoA + NAD+ <=> Glutaryl-CoA + CO2 + NADH + H+ (R01933, EC 1.2.1.-). Catalysed by dihydrolipoyl dehydrogenase: lpd.
- Pyruvate => Acetyl-CoA. Pyruvate + CoA + NAD+ <=> Acetyl-CoA + CO2 + NADH + H+ (R00209, EC 1.2.1.104). Catalysed by pyruvate dehydrogenase E1 component subunit alpha: acoA (MCAL160_0140); pyruvate dehydrogenase E1 component subunit beta: acoB (MCAL160_0142); dihydrolipoyl dehydrogenase: lpd; pyruvate dehydrogenase E2 component (dihydrolipoyllysine-residue acetyltransferase): aceF (MCAL160_1018).
- 3-Methyl-2-oxobutanoic acid => 2-Methylpropanoyl-CoA. 3-Methyl-2-oxobutanoic acid + CoA + NAD+ <=> 2-Methylpropanoyl-CoA + CO2 + NADH + H+ (R01210, EC 1.2.1.25). Catalysed by dihydrolipoyl dehydrogenase: lpd.
- (S)-3-Methyl-2-oxopentanoic acid => (S)-2-Methylbutanoyl-CoA. (S)-3-Methyl-2-oxopentanoic acid + CoA + NAD+ <=> (S)-2-Methylbutanoyl-CoA + CO2 + NADH + H+ (R03171, EC 1.2.1.25). Catalysed by dihydrolipoyl dehydrogenase: lpd.
- 4-Methyl-2-oxopentanoate => 3-Methylbutanoyl-CoA. 4-Methyl-2-oxopentanoate + CoA + NAD+ <=> 3-Methylbutanoyl-CoA + CO2 + NADH + H+ (R01651, EC 1.2.1.25). Catalysed by dihydrolipoyl dehydrogenase: lpd.

Name of this pathway: 2-Oxocarboxylic acid metabolism - Mycoplasmopsis californica HAZ160_1
KEGG pathway mcm01210
Class: Pathway map

[Modules complete in this genome]
- Pyruvate oxidation, pyruvate => acetyl-CoA (M00307)
